Protein modification in Homo sapiens
Subsystem of blankName (saracardoso/Metabolic_Models), a genome-scale metabolic model of Homo sapiens. It holds 8 reactions and 205 genes.

- [protein]-omega-N-(ADP-D-ribosyl)-L-arginine + H2O -> [protein]-L-arginine + ADP-ribose in the cytosol. MAR07624 (EC 3.2.2.19), encoded by ADPRH. KEGG R07626; MetaNetX MNXR111228. Closed in the default model.
- [protein]-L-arginine + H2O -> [protein]-L-citrulline + NH4+ in the cytosol. MAR07622 (EC 3.5.3.15), encoded by PADI2 or PADI3 or PADI1 or PADI4 or PADI6. KEGG R02621; MetaNetX MNXR107622. Closed in the default model.
- [protein]-L-citrulline + H2O -> [protein] + citrulline in the cytosol. MAR09735, no gene assigned. Closed in the default model.
- [protein] + asparagine -> [protein]-L-asparagine + H2O in the cytosol. MAR07282, no gene assigned. Closed in the default model.
- [protein] + arginine -> [protein]-L-arginine + H2O in the cytosol. MAR07621, no gene assigned. Closed in the default model.
- H2O + N(omega)-(ADP-D-ribosyl)-L-arginine -> ADP-ribose + arginine in the cytosol. MAR07626 (EC 3.2.2.19), encoded by ADPRH. KEGG R01886; MetaNetX MNXR107218. Closed in the default model.
- [protein]-L-tyrosine + ATP -> [protein]-tyrosine-phosphate + ADP + H+ in the cytosol. MAR07617 (EC 2.7.10.1, 2.7.10.2, 2.7.12.1, 2.7.12.2), encoded by (ERBB2 and EGFR) or (MAP2K2 and MAP2K1) or (PTK2B and EPHA1 and LCK) or (FLT4 and KDR) or FGR or MATK or DYRK4 or BTK or FYN or CLK1 or INSRR or MUSK or MAP2K3 or EPHA3 or ROS1 or STYK1 or TNK2 or LTK or ERBB3 or MAP2K4 or TIE1 or FGFR2 or FGFR3 or TESK2 or EPHA8 or TXK or MAP2K7 or FGFR1 or EPHA6 or TYRO3 or JAK2 or ABL1 or PTK6 or HCK or BMX or FLT1 or CSK or DYRK1B or TYK2 or JAK3 or MET or EPHB6 or TESK1 or MAP2K6 or FRK or PTK7 or TTK or CLK4 or ITK or PDGFRB or ZAP70 or EPHA4 or TEK or FLT3 or SRMS or DYRK2 or EPHB2 or PDGFRA or EPHA7 or TEC or BLK or MAP2K5 or IGF1R or NTRK3 or LMTK3 or EPHA2 or ABL2 or DYRK3 or EPHA5 or NTRK2 or FER or MERTK or EPHB1 or KIT or DYRK1A or FGFR4 or JAK1 or DDR2 or RYK or MST1R or LMTK2 or SYK or RET or AXL or SPRYD3 or PBK or ROR2 or PTK2 or ALK or INSR or PEAK1 or TNK1 or YES1 or CLK2 or ERBB4 or CLK3 or FES or CSF1R or EPHB3 or EPHA10 or ROR1 or EPHB4 or SRC or NTRK1 or DDR1 or INSL3 or LYN or PRAG1. KEGG R02584; MetaNetX MNXR107595. Closed in the default model.
- [protein]-tyrosine-phosphate + H2O -> [protein]-L-tyrosine + Pi in the cytosol. MAR07618 (EC 3.1.3.48), encoded by PTPRN or PTPRU or EYA2 or PTPN3 or PTPN21 or PTPN18 or PTPN23 or CDC14A or DUSP13B or PTPRH or PTPRC or CDC14B or DUSP12 or SSH1 or PTPN4 or MTMR3 or CDKN3 or CDC25B or EYA1 or PTPRS or PTPRZ1 or DUSP3 or PTPMT1 or PTPN5 or DUSP16 or PTPN6 or PTP4A1 or EYA4 or EPM2A or DUSP22 or DNAJC6 or DUSP1 or DUSP4 or PTPRB or PTPN12 or STYXL1 or DUSP9 or PTPRE or PTPRA or DUSP26 or PTPN22 or DUSP5 or DUSP6 or SSH2 or PTPRF or DUSP10 or ACP1 or PTPN7 or DUSP11 or PTPRG or PTPRJ or DUSP15 or PTPRO or PTPN14 or PTPRK or PTPRR or PTPRD or PTPRN2 or DUSP2 or PTPDC1 or EYA3 or CDC25C or DUSP23 or DUSP19 or PTPN13 or CDC25A or DUSP7 or DUSP18 or PTPN9 or FRMPD2 or SSH3 or PTPRM or PTPN2 or PTPN11 or PTP4A2 or PTP4A3 or DUSP8 or DUSP28 or DUSP29 or DUSP21 or PTPRT or PTPN1 or STYXL2 or CHMP4A or TPTE or DUSP14. KEGG R02585; MetaNetX MNXR107596. Closed in the default model.